EMBL GEMs Clostridium pasteurianum GL11: genome-scale metabolic model of Clostridium pasteurianum GL11
Built automatically with CarveMe from the RefSeq genome (Machado et al. 2018, PMID 30192979).

The model has 1448 reactions, 1072 metabolites and 778 genes. Metabolites by compartment: cytosol 741, extracellular space 176, periplasm 155.
The model file names no subsystems; reactions are grouped by the subsystem or pathway that their identifiers have in BiGG, VMH, KEGG or MetaCyc, so a group may be only a fragment of its pathway.

Subsystems (reactions, genes):
- Exchange and demand reactions: 178, 0
- Glycerophospholipid metabolism: 105, 18
- Cell Envelope Biosynthesis: 102, 53
- Cofactor and Prosthetic Group Biosynthesis: 98, 80
- Transport, Inner Membrane: 91, 36
- Nucleotide Salvage Pathway: 89, 41
- Transport: 87, 106
- Alternate Carbon Metabolism: 75, 77
- Transport, Outer Membrane Porin: 57, 2
- Membrane Lipid Metabolism: 48, 19
- Transport, extracellular: 31, 16
- Arginine and proline metabolism: 23, 22
- Purine and Pyrimidine Biosynthesis: 23, 26
- Methionine Metabolism: 23, 16
- Tyrosine, Tryptophan, and Phenylalanine Metabolism: 23, 25
- Reactions with no subsystem: 21, 23
- Inorganic Ion Transport and Metabolism: 21, 7
- Glycolysis / Gluconeogenesis: 17, 32
- Valine, leucine, and isoleucine metabolism: 14, 17
- Histidine metabolism: 14, 15
- Murein Recycling: 13, 13
- Transport, Outer Membrane: 12, 2
- Threonine and Lysine Metabolism: 12, 16
- Pentose phosphate pathway: 12, 15
- Amino acids and related molecules: 11, 5
- Carbohydrates and related molecules: 10, 7
- Cysteine Metabolism: 10, 16
- Murein Biosynthesis: 10, 4
- Amino Acid Metabolism: 9, 7
- Pyruvate metabolism: 9, 11
- Folate Metabolism: 9, 8
- Citric Acid Cycle: 8, 11
- Alanine and Aspartate Metabolism: 8, 15
- Glycine and Serine Metabolism: 7, 11
- PHAs Metabolism: 6, 0
- Sulfur metabolism: 6, 1
- Energy Metabolism: 6, 16
- Mannan Metabolism: 6, 2
- Aromatic Compounds Degradation, B Ketoadipate pathway: 5, 2
- Oxidative Phosphorylation: 5, 5
- 4 hydroxyphenylacetate catabolism: 4, 1
- Nucleotides and nucleic acids: 4, 1
- Butanoate metabolism: 4, 5
- Starch and sucrose metabolism: 4, 3
- Fatty Acid Metabolism: 4, 0
- Anaplerotic Reactions: 4, 5
- Aromatic Acid Breakdown: 3, 3
- Galactose metabolism: 3, 5
- Fatty Acid Degradation: 3, 4
- Lysine biosynthesis: 3, 2
- Nucleotide Metabolism: 3, 3
- Glycerolipid metabolism: 3, 5
- Methylglyoxal Metabolism: 3, 4
- Pyrimidine metabolism: 3, 3
- Fructose and mannose metabolism: 3, 3
- Glucan Metabolism: 3, 1
- Glyoxylate and dicarboxylate metabolism: 3, 4
- Glyoxylate Metabolism: 3, 2
- Nitrogen metabolism: 3, 3
- NAD Metabolism: 3, 2
- Tyrosine metabolism: 2, 0
- Lipids: 2, 2
- Tryptophan metabolism: 2, 4
- Aromatic Compound degradation: 2, 0
- Alternate Carbon and Nitrogen source, Amines and Polyamines Metabolism: 2, 2
- Cellulose Metabolism: 2, 2
- Other Amino Acid Metabolism: 2, 2
- Folate biosynthesis: 2, 2
- Riboflavin metabolism: 2, 2
- Fatty acid activation: 2, 1
- Glutamate metabolism: 2, 4
- Central Metabolism: 2, 2
- Vitamins and Cofactor Biosynthesis: 2, 2
- Biomass and maintenance functions: 2, 3
- Respiration: 2, 2
- Xylan Metabolism: 2, 1
- Benzoate degradation: 1, 1
- Urea cycle and metabolism of amino groups: 1, 1
- Carbohydrate Metabolism: 1, 2
- Vitamins & Cofactor Biosynthesis: 1, 1
- Propanoate metabolism: 1, 1
- Pyruvate Met: 1, 1
- IMP Biosynthesis: 1, 1
- Stickland Reaction: 1, 1
- Phenylalanine, tyrosine and tryptophan biosynthesis: 1, 2
- Urea cycle/amino group metabolism: 1, 1
- Glycine, serine and threonine metabolism: 1, 1
- Phosphate and sulfur: 1, 0
- Membrane bioenergetics: 1, 1
- Calvin cycle/Pentose phosphate pathway: 1, 0
- Glutathione metabolism: 1, 2
- Nitrite metabolism: 1, 1
- Terpenoid backbone biosynthesis: 1, 0
- Citrate cycle (TCA cycle): 1, 1
- Photosynthesis: 1, 1
- Inositol phosphate metabolism: 1, 1
- 1 2 Propanediol Catabolism: 1, 0
- Nicotinate and nicotinamide metabolism: 1, 1
- Nitrate Reduction Pathway: 1, 3
- TCA cycle: 1, 1
- Starch metabolism: 1, 1
- Raffinose Metabolism: 1, 3
- Alternate Carbon source: 1, 1
- Secondary transporters: 1, 1
- Glycogen and sucrose metabolism: 1, 1
- Alanine, aspartate and glutamate metabolism: 1, 1
- Oxidoreduction of electron transfer metabolites: 1, 0
- Lipopolysaccharide biosynthesis: 1, 1
- ATP-driven transport: 1, 5
- Glycine, serine, alanine, and threonine metabolism: 1, 1
- Thiamine metabolism: 1, 0
- Aminosugar metabolism: 1, 1

Biomass reaction Biomass reaction: 0.000215957 10-Formyltetrahydrofolate + 0.497466 L-Alanine + 0.000215957 S-Adenosyl-L-methionine + 0.286451 L-Arginine + 0.233442 L-Asparagine + 0.233442 L-Aspartate + 52.4155 ATP + 0.00504062 Calcium + 0.00504062 Chloride + 0.000557809 Coenzyme A + 9.68419e-05 Co2+ + 0.129292 CTP + 0.000686609 Cu2+ + 0.0886878 L-Cysteine + 0.0253397 DATP + 0.0261638 DCTP + 0.0261638 DGTP + 0.0253397 DTTP + 0.000215957 Flavin adenine dinucleotide oxidized + 0.00650293 Fe2+ + 0.00756142 Fe3+ + 0.254849 L-Glutamine + 0.254849 L-Glutamate + 0.59329 Glycine + 0.208303 GTP + 47.0666 H2O + 0.0917461 L-Histidine + 0.281354 L-Isoleucine + 0.189029 Potassium + 0.436303 L-Leucine + 0.332324 L-Lysine + 0.148832 L-Methionine + 0.00840103 Magnesium + 0.000215957 5,10-Methylenetetrahydrofolate + 0.000669178 Mn2+ + 9.68419e-05 Menaquinol 8 + 0.00177318 Nicotinamide adenine dinucleotide + 0.000432883 Nicotinamide adenine dinucleotide phosphate + 0.179414 L-Phenylalanine + 0.214074 L-Proline + 0.000215957 Pyridoxal 5'-phosphate + 0.000215957 Riboflavin + 0.208977 L-Serine + 0.004201 Sulfate + 0.000215957 5,6,7,8-Tetrahydrofolate + 0.000215957 Thiamine diphosphate + 0.245675 L-Threonine + 0.0550478 L-Tryptophan + 0.133541 L-Tyrosine + 0.0968419 Undecaprenyl-diphospho-N-acetylmuramoyl-(N-acetylglucosamine)-L-ala-D-glu-meso-2,6-diaminopimeloyl-D-ala-D-ala + 0.139553 UTP + 0.409798 L-Valine + 0.000330231 Zinc => 52.2462 ADP + 52.2462 H+ + 52.242 Phosphate + 0.749462 Diphosphate